438033.10 (emmamglass/ProbioticsAndWomensHealth): Methane metabolism
Organism: Ruminococcus gauvreauii
14 reactions and 32 genes.
The model file names no subsystems; reactions are grouped by the subsystem or pathway that their identifiers have in BiGG, VMH, KEGG or MetaCyc, so a group may be only a fragment of its pathway.
The model names genes by KEGG entries, such as cbol:CGC65_21420. These are probably homologs, not this organism's own genes.

- Glyceraldehyde3-phosphate + Glycerone-phosphate <=> D-fructose-1,6-bisphosphate in the cytosol. Fructose-Bisphosphate Aldolase, Putative (EC 4.1.2.13), encoded by cbol:CGC65_21420 or ess:ATZ33_03700 or bpro:PMF13cell1_00232 or crs:FQB35_04055.
- ATP + D-fructose-6-phosphate <=> D-fructose-1,6-bisphosphate + ADP + H+ in the cytosol. Phosphofructokinase (EC 2.7.1.11), encoded by blau:DQQ01_04620 or rim:ROI_40970 or byl:A4V09_19120.
- S-(Hydroxymethyl)glutathione + NAD <=> S-Formylglutathione + NADH + H+ in the cytosol. RXN-2962 (EC 1.-.-.-, 1.1.1.284), encoded by dsy:DSY3044.
- D-arabino-6-Phospho-hex-3-ulose <=> D-fructose-6-phosphate in the cytosol. D-Arabino-Hex-3-Ulose-6-Phosphate Isomerase (EC 5.3.1.27), encoded by arz:AUT26_19925.
- (CH3)3N + CoM <=> (CH3)2NH + Methyl CoM in the cytosol. R09124 (EC 2.1.1.-), encoded by mas:Mahau_2769 or dhd:Dhaf_1730 or tpz:Tph_c27660 or deo:CAY53_02480 or emt:CPZ25_013580.
- Formylmethanofuran + H2O <=> Methanofuran + Formate in the cytosol. rxn07849 (EC 1.2.99.5), encoded by dtu:Dtur_0248 or dde:Dde_0685 or byl:A4V09_17810 or dth:DICTH_1969.
- NADP + Formate => NADPH + CO2 in the cytosol. Formate dehydrogenase (NADP+) (EC 1.17.1.10, 1.2.1.43), encoded by psel:GM415_12865 or dwd:DSCW_19530.
- Methanamine + L-Glutamate <=> N-Methyl-L-glutamate + NH3 in the cytosol. Methylamine:L-glutamate N-methyltransferase (EC 2.1.1.21), encoded by bpro:PMF13cell1_01335.
- CO2 + 3 H+ + Reducedferredoxin <=> H2O + CO + Oxidizedferredoxin in the cytosol. carbon-monoxide,water:ferredoxin oxidoreductase (EC 1.2.7.4), encoded by awo:Awo_c25230 or rgn:RGna_12250 or rob:CK5_28700 or mig:Metig_1358 or blau:DQQ01_10200.
- CoA + CO + 5-Methyl-H4MPT => Acetyl-CoA + H4MPT + H+ in the cytosol. Carbon Monoxide Dehydrogenase/Acetyl-Coa Synthase (Codh/Acs) (EC 1.2.7.4, 1.2.99.2, 2.1.1.-), encoded by byl:A4V09_05465 or bhan:CGC63_07960.
- L-Serine + H4MPT <=> 5,10-Methylenetetrahydromethanopterin + H2O + Glycine in the cytosol. 5,10-methylenetetrahydromethanopterin:glycine hydroxymethyltransferase (EC 2.1.2.-, 2.1.2.1), encoded by fnc:HMPREF0946_01282 or bpro:PMF13cell1_01759.
- 10-[(2S,3S,4R)-5-{[(1S)-1-carboxylatoethyl phosphonato]oxy}-2,3,4-trihydroxypentyl]-8-hydroxy- 2,4-dioxo-2H,3H,4H,10H-pyrimido[4,5-b]quinolin-3-ide + L-Glutamate + GTP => Coenzyme F420-1 + Phosphate + GDP + H+ in the cytosol. L-glutamate:coenzyme F420-0 ligase (GDP-forming) (EC 6.3.2.31), encoded by rrd:RradSPS_0882.
- Coenzyme F420-1 + L-Glutamate + GTP => Phosphate + GDP + H+ + Coenzyme F420 in the cytosol. L-glutamate:coenzyme F420-1 ligase (GDP-forming) (EC 6.3.2.34), encoded by rrd:RradSPS_0882.
- Coenzyme F420 + H+ + H2 <=> Reduced coenzyme F420 in the cytosol. Hydrogen:Coenzyme F420 Oxidoreductase (EC 1.12.98.1), encoded by ffo:FFONT_0644.

Genes: byl:A4V09_05465, bhan:CGC63_07960, blau:DQQ01_04620, rim:ROI_40970, byl:A4V09_19120, cbol:CGC65_21420, ess:ATZ33_03700, bpro:PMF13cell1_00232, crs:FQB35_04055, dsy:DSY3044, arz:AUT26_19925, mas:Mahau_2769, dhd:Dhaf_1730, tpz:Tph_c27660, deo:CAY53_02480, emt:CPZ25_013580, psel:GM415_12865, dwd:DSCW_19530, dtu:Dtur_0248, dde:Dde_0685, byl:A4V09_17810, dth:DICTH_1969, fnc:HMPREF0946_01282, bpro:PMF13cell1_01759, ffo:FFONT_0644, bpro:PMF13cell1_01335, awo:Awo_c25230, rgn:RGna_12250, rob:CK5_28700, mig:Metig_1358, blau:DQQ01_10200, rrd:RradSPS_0882